Pathway: Glutathione metabolism - Chryseobacterium sp. Y16C
KEGG pathway chrt00480
Organism: Chryseobacterium sp. Y16C (Prokaryotes > Bacteria > Bacteroidota > Chryseobacterium)
Projected from a reference pathway through KEGG orthologs, so not all of it need apply to this organism.
Only part of this genome's gene assignments is listed here.
Class: Metabolism > Metabolism of other amino acids

Reactions:
Glutathione => Cys-Gly + L-Glutamate. Glutathione + H2O <=> Cys-Gly + L-Glutamate (R00494, EC 3.4.19.13). Catalysed by gamma-glutamyltranspeptidase / glutathione hydrolase: ggt (MKS83_22050).
Glutathione + L-Amino acid => (5-L-Glutamyl)-L-amino acid + Cys-Gly. Glutathione + L-Amino acid <=> Cys-Gly + (5-L-Glutamyl)-L-amino acid (R01262, EC 2.3.2.2). Catalysed by gamma-glutamyltranspeptidase / glutathione hydrolase: ggt.
R-S-Glutathione => R-S-Cysteinylglycine + L-Glutamate. R-S-Glutathione + H2O <=> R-S-Cysteinylglycine + L-Glutamate (R03916, EC 2.3.2.2). Catalysed by gamma-glutamyltranspeptidase / glutathione hydrolase: ggt.
NADP+ => NADPH. Isocitrate + NADP+ <=> 2-Oxoglutarate + CO2 + NADPH + H+ (R00267, EC 1.1.1.42). Catalysed by isocitrate dehydrogenase: MKS83_04485.
NADP+ => NADPH. 6-Phospho-D-gluconate + NADP+ <=> D-Ribulose 5-phosphate + CO2 + NADPH + H+ (R01528, EC 1.1.1.44). Catalysed by 6-phosphogluconate dehydrogenase: gndA (MKS83_00890), gndA (MKS83_05410).
NADP+ => NADPH. beta-D-Glucose 6-phosphate + NADP+ <=> D-Glucono-1,5-lactone 6-phosphate + NADPH + H+ (R02736, EC 1.1.1.363, 1.1.1.49). Catalysed by glucose-6-phosphate 1-dehydrogenase: zwf (MKS83_00895), zwf (MKS83_05405).
